Reactions with no subsystem in an organism or community that the file does not name (part 334 of 494)
Subsystem of ME_matrix_GlcAer_WT (opencobra/cobratoolbox), a genome-scale metabolic model of an organism or community that the file does not name. It holds 61636 reactions.

- PhoE_cu[p]_cplx_R -> PhoE_cu[e]_cplx_R. CUtex_PhoE[e]_F, no gene assigned.
- OmpF_cu[e]_cplx -> OmpF_cu[p]_cplx. CUtex_OmpF[e]_B, no gene assigned.
- OmpF_cu[p]_cplx_R -> OmpF_cu[e]_cplx_R. CUtex_OmpF[e]_F, no gene assigned.
- OmpN_cu[e]_cplx -> OmpN_cu[p]_cplx. CUtex_OmpN[e]_B, no gene assigned.
- OmpN_cu[p]_cplx_R -> OmpN_cu[e]_cplx_R. CUtex_OmpN[e]_F, no gene assigned.
- OmpC_cu[e]_cplx -> OmpC_cu[p]_cplx. CUtex_OmpC[e]_B, no gene assigned.
- OmpC_cu[p]_cplx_R -> OmpC_cu[e]_cplx_R. CUtex_OmpC[e]_F, no gene assigned.
- PspE_cyan[p]_cplx -> PspE_so3[p]_cplx. CYANSTpp_PspE[p]_B, no gene assigned.
- PhoE_cyan[e]_cplx -> PhoE_cyan[p]_cplx. CYANtex_PhoE[e]_B, no gene assigned.
- PhoE_cyan[p]_cplx_R -> PhoE_cyan[e]_cplx_R. CYANtex_PhoE[e]_F, no gene assigned.
- OmpF_cyan[e]_cplx -> OmpF_cyan[p]_cplx. CYANtex_OmpF[e]_B, no gene assigned.
- OmpF_cyan[p]_cplx_R -> OmpF_cyan[e]_cplx_R. CYANtex_OmpF[e]_F, no gene assigned.
- OmpN_cyan[e]_cplx -> OmpN_cyan[p]_cplx. CYANtex_OmpN[e]_B, no gene assigned.
- OmpN_cyan[p]_cplx_R -> OmpN_cyan[e]_cplx_R. CYANtex_OmpN[e]_F, no gene assigned.
- OmpC_cyan[e]_cplx -> OmpC_cyan[p]_cplx. CYANtex_OmpC[e]_B, no gene assigned.
- OmpC_cyan[p]_cplx_R -> OmpC_cyan[e]_cplx_R. CYANtex_OmpC[e]_F, no gene assigned.
- CynX_cynt[p]_cplx -> CynX_cynt_cplx. CYNTt2pp_CynX[p]_B, no gene assigned.
- PhoE_cynt[e]_cplx -> PhoE_cynt[p]_cplx. CYNTtex_PhoE[e]_B, no gene assigned.
- PhoE_cynt[p]_cplx_R -> PhoE_cynt[e]_cplx_R. CYNTtex_PhoE[e]_F, no gene assigned.
- OmpF_cynt[e]_cplx -> OmpF_cynt[p]_cplx. CYNTtex_OmpF[e]_B, no gene assigned.
- OmpF_cynt[p]_cplx_R -> OmpF_cynt[e]_cplx_R. CYNTtex_OmpF[e]_F, no gene assigned.
- OmpN_cynt[e]_cplx -> OmpN_cynt[p]_cplx. CYNTtex_OmpN[e]_B, no gene assigned.
- OmpN_cynt[p]_cplx_R -> OmpN_cynt[e]_cplx_R. CYNTtex_OmpN[e]_F, no gene assigned.
- OmpC_cynt[e]_cplx -> OmpC_cynt[p]_cplx. CYNTtex_OmpC[e]_B, no gene assigned.
- OmpC_cynt[p]_cplx_R -> OmpC_cynt[e]_cplx_R. CYNTtex_OmpC[e]_F, no gene assigned.
- PhoE_cys-D[e]_cplx -> PhoE_cys-D[p]_cplx. CYSDtex_PhoE[e]_B, no gene assigned.
- PhoE_cys-D[p]_cplx_R -> PhoE_cys-D[e]_cplx_R. CYSDtex_PhoE[e]_F, no gene assigned.
- OmpF_cys-D[e]_cplx -> OmpF_cys-D[p]_cplx. CYSDtex_OmpF[e]_B, no gene assigned.
- OmpF_cys-D[p]_cplx_R -> OmpF_cys-D[e]_cplx_R. CYSDtex_OmpF[e]_F, no gene assigned.
- OmpN_cys-D[e]_cplx -> OmpN_cys-D[p]_cplx. CYSDtex_OmpN[e]_B, no gene assigned.
- OmpN_cys-D[p]_cplx_R -> OmpN_cys-D[e]_cplx_R. CYSDtex_OmpN[e]_F, no gene assigned.
- OmpC_cys-D[e]_cplx -> OmpC_cys-D[p]_cplx. CYSDtex_OmpC[e]_B, no gene assigned.
- OmpC_cys-D[p]_cplx_R -> OmpC_cys-D[e]_cplx_R. CYSDtex_OmpC[e]_F, no gene assigned.
- CydC_CydD_cplx_inact -> CydC_CydD_cplx + DM_CydC_CydD_cplx_ProtM_min_slack + DM_CydC_CydD_cplx_ProtM_max_slack. CydC_CydD_DREC, no gene assigned.
- CydC_CydD_cplx + DM_CydC_CydD_cplx_ProtM_min_slack + 100000 DM_CydC_CydD_cplx_ProtM_max_slack ->. DM_CydC_CydD_cplx, no gene assigned.
- PhoE_cys-L[e]_cplx -> PhoE_cys-L[p]_cplx. CYStex_PhoE[e]_B, no gene assigned.
- PhoE_cys-L[p]_cplx_R -> PhoE_cys-L[e]_cplx_R. CYStex_PhoE[e]_F, no gene assigned.
- OmpF_cys-L[e]_cplx -> OmpF_cys-L[p]_cplx. CYStex_OmpF[e]_B, no gene assigned.
- OmpF_cys-L[p]_cplx_R -> OmpF_cys-L[e]_cplx_R. CYStex_OmpF[e]_F, no gene assigned.
- OmpN_cys-L[e]_cplx -> OmpN_cys-L[p]_cplx. CYStex_OmpN[e]_B, no gene assigned.
- OmpN_cys-L[p]_cplx_R -> OmpN_cys-L[e]_cplx_R. CYStex_OmpN[e]_F, no gene assigned.
- OmpC_cys-L[e]_cplx -> OmpC_cys-L[p]_cplx. CYStex_OmpC[e]_B, no gene assigned.
- OmpC_cys-L[p]_cplx_R -> OmpC_cys-L[e]_cplx_R. CYStex_OmpC[e]_F, no gene assigned.
- AppC_AppB_cplx_inact -> AppC_AppB_cplx + DM_AppC_AppB_cplx_ProtM_min_slack + DM_AppC_AppB_cplx_ProtM_max_slack. AppC_AppB_DREC, no gene assigned.
- AppC_AppB_cplx + DM_AppC_AppB_cplx_ProtM_min_slack + 100000 DM_AppC_AppB_cplx_ProtM_max_slack ->. DM_AppC_AppB_cplx, no gene assigned.
- AppB_mono + AppC_mono -> AppC_AppB_cplx. AppC_AppB_cplx_FORM, no gene assigned.
- CydA_mono + CydB_mono -> CydA_CydB_cplx. CydA_CydB_cplx_FORM, no gene assigned.
- CydA_CydB_cplx + DM_CydA_CydB_cplx_ProtM_min_slack + 100000 DM_CydA_CydB_cplx_ProtM_max_slack ->. DM_CydA_CydB_cplx, no gene assigned.
- CydA_CydB_cplx_inact -> CydA_CydB_cplx + DM_CydA_CydB_cplx_ProtM_min_slack + DM_CydA_CydB_cplx_ProtM_max_slack. CydA_CydB_DREC, no gene assigned.
- CyoA_mono + CyoB_mono + CyoC_mono + CyoD_mono -> CyoD_CyoC_CyoB_CyoA_cplx. CyoD_CyoC_CyoB_CyoA_cplx_FORM, no gene assigned.
- CyoD_CyoC_CyoB_CyoA_cplx + DM_CyoD_CyoC_CyoB_CyoA_cplx_ProtM_min_slack + 100000 DM_CyoD_CyoC_CyoB_CyoA_cplx_ProtM_max_slack ->. DM_CyoD_CyoC_CyoB_CyoA_cplx, no gene assigned.
- CyoD_CyoC_CyoB_CyoA_cplx_inact -> CyoD_CyoC_CyoB_CyoA_cplx + DM_CyoD_CyoC_CyoB_CyoA_cplx_ProtM_min_slack + DM_CyoD_CyoC_CyoB_CyoA_cplx_ProtM_max_slack. CyoD_CyoC_CyoB_CyoA_DREC, no gene assigned.
- NupG_cytd[p]_cplx -> NupG_cytd_cplx. CYTDt2pp_NupG[p]_B, no gene assigned.
- NupC_cytd[p]_cplx -> NupC_cytd_cplx. CYTDt2pp_NupC[p]_B, no gene assigned.
- XapB_cytd[p]_cplx -> XapB_cytd_cplx. CYTDt2rpp_XapB[p]_B, no gene assigned.
- XapB_cytd_cplx_R -> XapB_cytd[p]_cplx_R. CYTDt2rpp_XapB[p]_F, no gene assigned.
- PhoE_cytd[e]_cplx -> PhoE_cytd[p]_cplx. CYTDtex_PhoE[e]_B, no gene assigned.
- PhoE_cytd[p]_cplx_R -> PhoE_cytd[e]_cplx_R. CYTDtex_PhoE[e]_F, no gene assigned.
- OmpF_cytd[e]_cplx -> OmpF_cytd[p]_cplx. CYTDtex_OmpF[e]_B, no gene assigned.
- OmpF_cytd[p]_cplx_R -> OmpF_cytd[e]_cplx_R. CYTDtex_OmpF[e]_F, no gene assigned.
- OmpN_cytd[e]_cplx -> OmpN_cytd[p]_cplx. CYTDtex_OmpN[e]_B, no gene assigned.
- OmpN_cytd[p]_cplx_R -> OmpN_cytd[e]_cplx_R. CYTDtex_OmpN[e]_F, no gene assigned.
- OmpC_cytd[e]_cplx -> OmpC_cytd[p]_cplx. CYTDtex_OmpC[e]_B, no gene assigned.
- OmpC_cytd[p]_cplx_R -> OmpC_cytd[e]_cplx_R. CYTDtex_OmpC[e]_F, no gene assigned.
- NupC_dad-2[p]_cplx -> NupC_dad-2_cplx. DADNt2pp_NupC[p]_B, no gene assigned.
- NupG_dad-2[p]_cplx -> NupG_dad-2_cplx. DADNt2pp_NupG[p]_B, no gene assigned.
- Tsx_dad-2[e]_cplx -> Tsx_dad-2[p]_cplx. DADNtex_Tsx[e]_B, no gene assigned.
- Tsx_dad-2[p]_cplx_R -> Tsx_dad-2[e]_cplx_R. DADNtex_Tsx[e]_F, no gene assigned.
- CycA_ala-D[p]_cplx -> CycA_ala-D_cplx. DALAt2pp_CycA[p]_B, no gene assigned.
- PhoE_ala-D[e]_cplx -> PhoE_ala-D[p]_cplx. DALAtex_PhoE[e]_B, no gene assigned.
- PhoE_ala-D[p]_cplx_R -> PhoE_ala-D[e]_cplx_R. DALAtex_PhoE[e]_F, no gene assigned.
- OmpF_ala-D[e]_cplx -> OmpF_ala-D[p]_cplx. DALAtex_OmpF[e]_B, no gene assigned.
- OmpF_ala-D[p]_cplx_R -> OmpF_ala-D[e]_cplx_R. DALAtex_OmpF[e]_F, no gene assigned.
- OmpN_ala-D[e]_cplx -> OmpN_ala-D[p]_cplx. DALAtex_OmpN[e]_B, no gene assigned.
- OmpN_ala-D[p]_cplx_R -> OmpN_ala-D[e]_cplx_R. DALAtex_OmpN[e]_F, no gene assigned.
- OmpC_ala-D[e]_cplx -> OmpC_ala-D[p]_cplx. DALAtex_OmpC[e]_B, no gene assigned.
- OmpC_ala-D[p]_cplx_R -> OmpC_ala-D[e]_cplx_R. DALAtex_OmpC[e]_F, no gene assigned.
- PhoE_damp[e]_cplx -> PhoE_damp[p]_cplx. DAMPtex_PhoE[e]_B, no gene assigned.
- PhoE_damp[p]_cplx_R -> PhoE_damp[e]_cplx_R. DAMPtex_PhoE[e]_F, no gene assigned.
- OmpF_damp[e]_cplx -> OmpF_damp[p]_cplx. DAMPtex_OmpF[e]_B, no gene assigned.
- OmpF_damp[p]_cplx_R -> OmpF_damp[e]_cplx_R. DAMPtex_OmpF[e]_F, no gene assigned.
- OmpN_damp[e]_cplx -> OmpN_damp[p]_cplx. DAMPtex_OmpN[e]_B, no gene assigned.
- OmpN_damp[p]_cplx_R -> OmpN_damp[e]_cplx_R. DAMPtex_OmpN[e]_F, no gene assigned.
- OmpC_damp[e]_cplx -> OmpC_damp[p]_cplx. DAMPtex_OmpC[e]_B, no gene assigned.
- OmpC_damp[p]_cplx_R -> OmpC_damp[e]_cplx_R. DAMPtex_OmpC[e]_F, no gene assigned.
- PhoE_15dap[e]_cplx -> PhoE_15dap[p]_cplx. DAPtex_PhoE[e]_B, no gene assigned.
- PhoE_15dap[p]_cplx_R -> PhoE_15dap[e]_cplx_R. DAPtex_PhoE[e]_F, no gene assigned.
- OmpF_15dap[e]_cplx -> OmpF_15dap[p]_cplx. DAPtex_OmpF[e]_B, no gene assigned.
- OmpF_15dap[p]_cplx_R -> OmpF_15dap[e]_cplx_R. DAPtex_OmpF[e]_F, no gene assigned.
- OmpN_15dap[e]_cplx -> OmpN_15dap[p]_cplx. DAPtex_OmpN[e]_B, no gene assigned.
- OmpN_15dap[p]_cplx_R -> OmpN_15dap[e]_cplx_R. DAPtex_OmpN[e]_F, no gene assigned.
- OmpC_15dap[e]_cplx -> OmpC_15dap[p]_cplx. DAPtex_OmpC[e]_B, no gene assigned.
- OmpC_15dap[p]_cplx_R -> OmpC_15dap[e]_cplx_R. DAPtex_OmpC[e]_F, no gene assigned.
- PhoE_dca[e]_cplx -> PhoE_dca[p]_cplx. DCAtex_PhoE[e]_B, no gene assigned.
- PhoE_dca[p]_cplx_R -> PhoE_dca[e]_cplx_R. DCAtex_PhoE[e]_F, no gene assigned.
- OmpF_dca[e]_cplx -> OmpF_dca[p]_cplx. DCAtex_OmpF[e]_B, no gene assigned.
- OmpF_dca[p]_cplx_R -> OmpF_dca[e]_cplx_R. DCAtex_OmpF[e]_F, no gene assigned.
- OmpN_dca[e]_cplx -> OmpN_dca[p]_cplx. DCAtex_OmpN[e]_B, no gene assigned.
- OmpN_dca[p]_cplx_R -> OmpN_dca[e]_cplx_R. DCAtex_OmpN[e]_F, no gene assigned.
- OmpC_dca[e]_cplx -> OmpC_dca[p]_cplx. DCAtex_OmpC[e]_B, no gene assigned.
- OmpC_dca[p]_cplx_R -> OmpC_dca[e]_cplx_R. DCAtex_OmpC[e]_F, no gene assigned.
- PhoE_dcmp[e]_cplx -> PhoE_dcmp[p]_cplx. DCMPtex_PhoE[e]_B, no gene assigned.
- PhoE_dcmp[p]_cplx_R -> PhoE_dcmp[e]_cplx_R. DCMPtex_PhoE[e]_F, no gene assigned.
- OmpF_dcmp[e]_cplx -> OmpF_dcmp[p]_cplx. DCMPtex_OmpF[e]_B, no gene assigned.
- OmpF_dcmp[p]_cplx_R -> OmpF_dcmp[e]_cplx_R. DCMPtex_OmpF[e]_F, no gene assigned.
- OmpN_dcmp[e]_cplx -> OmpN_dcmp[p]_cplx. DCMPtex_OmpN[e]_B, no gene assigned.
- OmpN_dcmp[p]_cplx_R -> OmpN_dcmp[e]_cplx_R. DCMPtex_OmpN[e]_F, no gene assigned.
- OmpC_dcmp[e]_cplx -> OmpC_dcmp[p]_cplx. DCMPtex_OmpC[e]_B, no gene assigned.
- OmpC_dcmp[p]_cplx_R -> OmpC_dcmp[e]_cplx_R. DCMPtex_OmpC[e]_F, no gene assigned.
- NupG_dcyt[p]_cplx -> NupG_dcyt_cplx. DCYTt2pp_NupG[p]_B, no gene assigned.
- NupC_dcyt[p]_cplx -> NupC_dcyt_cplx. DCYTt2pp_NupC[p]_B, no gene assigned.
- Tsx_dcyt[e]_cplx -> Tsx_dcyt[p]_cplx. DCYTtex_Tsx[e]_B, no gene assigned.
- Tsx_dcyt[p]_cplx_R -> Tsx_dcyt[e]_cplx_R. DCYTtex_Tsx[e]_F, no gene assigned.
- FadL_ddca[e]_cplx -> FadL_ddca[p]_cplx. DDCAtexi_FadL[e]_B, no gene assigned.
- KdgT_2ddglcn[p]_cplx -> KdgT_2ddglcn_cplx. DDGLCNt2rpp_KdgT[p]_B, no gene assigned.
- KdgT_2ddglcn_cplx_R -> KdgT_2ddglcn[p]_cplx_R. DDGLCNt2rpp_KdgT[p]_F, no gene assigned.
- PhoE_2ddglcn[e]_cplx -> PhoE_2ddglcn[p]_cplx. DDGLCNtex_PhoE[e]_B, no gene assigned.
- PhoE_2ddglcn[p]_cplx_R -> PhoE_2ddglcn[e]_cplx_R. DDGLCNtex_PhoE[e]_F, no gene assigned.
- OmpF_2ddglcn[e]_cplx -> OmpF_2ddglcn[p]_cplx. DDGLCNtex_OmpF[e]_B, no gene assigned.
- OmpF_2ddglcn[p]_cplx_R -> OmpF_2ddglcn[e]_cplx_R. DDGLCNtex_OmpF[e]_F, no gene assigned.
- OmpN_2ddglcn[e]_cplx -> OmpN_2ddglcn[p]_cplx. DDGLCNtex_OmpN[e]_B, no gene assigned.
- OmpN_2ddglcn[p]_cplx_R -> OmpN_2ddglcn[e]_cplx_R. DDGLCNtex_OmpN[e]_F, no gene assigned.
- OmpC_2ddglcn[e]_cplx -> OmpC_2ddglcn[p]_cplx. DDGLCNtex_OmpC[e]_B, no gene assigned.
- OmpC_2ddglcn[p]_cplx_R -> OmpC_2ddglcn[e]_cplx_R. DDGLCNtex_OmpC[e]_F, no gene assigned.
- PhoE_dgmp[e]_cplx -> PhoE_dgmp[p]_cplx. DGMPtex_PhoE[e]_B, no gene assigned.
- PhoE_dgmp[p]_cplx_R -> PhoE_dgmp[e]_cplx_R. DGMPtex_PhoE[e]_F, no gene assigned.
- OmpF_dgmp[e]_cplx -> OmpF_dgmp[p]_cplx. DGMPtex_OmpF[e]_B, no gene assigned.
- OmpF_dgmp[p]_cplx_R -> OmpF_dgmp[e]_cplx_R. DGMPtex_OmpF[e]_F, no gene assigned.
- OmpN_dgmp[e]_cplx -> OmpN_dgmp[p]_cplx. DGMPtex_OmpN[e]_B, no gene assigned.
- OmpN_dgmp[p]_cplx_R -> OmpN_dgmp[e]_cplx_R. DGMPtex_OmpN[e]_F, no gene assigned.
- OmpC_dgmp[e]_cplx -> OmpC_dgmp[p]_cplx. DGMPtex_OmpC[e]_B, no gene assigned.
- OmpC_dgmp[p]_cplx_R -> OmpC_dgmp[e]_cplx_R. DGMPtex_OmpC[e]_F, no gene assigned.
- NupG_dgsn[p]_cplx -> NupG_dgsn_cplx. DGSNt2pp_NupG[p]_B, no gene assigned.
- PhoE_dgsn[e]_cplx -> PhoE_dgsn[p]_cplx. DGSNtex_PhoE[e]_B, no gene assigned.
- PhoE_dgsn[p]_cplx_R -> PhoE_dgsn[e]_cplx_R. DGSNtex_PhoE[e]_F, no gene assigned.
- OmpF_dgsn[e]_cplx -> OmpF_dgsn[p]_cplx. DGSNtex_OmpF[e]_B, no gene assigned.
- OmpF_dgsn[p]_cplx_R -> OmpF_dgsn[e]_cplx_R. DGSNtex_OmpF[e]_F, no gene assigned.
- OmpN_dgsn[e]_cplx -> OmpN_dgsn[p]_cplx. DGSNtex_OmpN[e]_B, no gene assigned.
- OmpN_dgsn[p]_cplx_R -> OmpN_dgsn[e]_cplx_R. DGSNtex_OmpN[e]_F, no gene assigned.
- OmpC_dgsn[e]_cplx -> OmpC_dgsn[p]_cplx. DGSNtex_OmpC[e]_B, no gene assigned.
- OmpC_dgsn[p]_cplx_R -> OmpC_dgsn[e]_cplx_R. DGSNtex_OmpC[e]_F, no gene assigned.
- DhaH_mono + DhaK_mono + DhaL_mono + PtsH_mono + PtsI_mono -> DhaK_DhaL_DhaH_PtsH_PtsI_cplx. DhaK_DhaL_DhaH_PtsH_PtsI_cplx_FORM, no gene assigned.
- PhoE_dha[e]_cplx -> PhoE_dha[p]_cplx. DHAtex_PhoE[e]_B, no gene assigned.
- PhoE_dha[p]_cplx_R -> PhoE_dha[e]_cplx_R. DHAtex_PhoE[e]_F, no gene assigned.
- OmpF_dha[e]_cplx -> OmpF_dha[p]_cplx. DHAtex_OmpF[e]_B, no gene assigned.
- OmpF_dha[p]_cplx_R -> OmpF_dha[e]_cplx_R. DHAtex_OmpF[e]_F, no gene assigned.
- OmpN_dha[e]_cplx -> OmpN_dha[p]_cplx. DHAtex_OmpN[e]_B, no gene assigned.
- OmpN_dha[p]_cplx_R -> OmpN_dha[e]_cplx_R. DHAtex_OmpN[e]_F, no gene assigned.
- OmpC_dha[e]_cplx -> OmpC_dha[p]_cplx. DHAtex_OmpC[e]_B, no gene assigned.
- OmpC_dha[p]_cplx_R -> OmpC_dha[e]_cplx_R. DHAtex_OmpC[e]_F, no gene assigned.
- PhoE_dimp[e]_cplx -> PhoE_dimp[p]_cplx. DIMPtex_PhoE[e]_B, no gene assigned.
- PhoE_dimp[p]_cplx_R -> PhoE_dimp[e]_cplx_R. DIMPtex_PhoE[e]_F, no gene assigned.
- OmpF_dimp[e]_cplx -> OmpF_dimp[p]_cplx. DIMPtex_OmpF[e]_B, no gene assigned.
- OmpF_dimp[p]_cplx_R -> OmpF_dimp[e]_cplx_R. DIMPtex_OmpF[e]_F, no gene assigned.
- OmpN_dimp[e]_cplx -> OmpN_dimp[p]_cplx. DIMPtex_OmpN[e]_B, no gene assigned.
- OmpN_dimp[p]_cplx_R -> OmpN_dimp[e]_cplx_R. DIMPtex_OmpN[e]_F, no gene assigned.
- OmpC_dimp[e]_cplx -> OmpC_dimp[p]_cplx. DIMPtex_OmpC[e]_B, no gene assigned.
- OmpC_dimp[p]_cplx_R -> OmpC_dimp[e]_cplx_R. DIMPtex_OmpC[e]_F, no gene assigned.
- NupG_din[p]_cplx -> NupG_din_cplx. DINSt2pp_NupG[p]_B, no gene assigned.
- PhoE_din[e]_cplx -> PhoE_din[p]_cplx. DINStex_PhoE[e]_B, no gene assigned.
- PhoE_din[p]_cplx_R -> PhoE_din[e]_cplx_R. DINStex_PhoE[e]_F, no gene assigned.
- OmpF_din[e]_cplx -> OmpF_din[p]_cplx. DINStex_OmpF[e]_B, no gene assigned.
- OmpF_din[p]_cplx_R -> OmpF_din[e]_cplx_R. DINStex_OmpF[e]_F, no gene assigned.
- OmpN_din[e]_cplx -> OmpN_din[p]_cplx. DINStex_OmpN[e]_B, no gene assigned.
- OmpN_din[p]_cplx_R -> OmpN_din[e]_cplx_R. DINStex_OmpN[e]_F, no gene assigned.
- OmpC_din[e]_cplx -> OmpC_din[p]_cplx. DINStex_OmpC[e]_B, no gene assigned.
- OmpC_din[p]_cplx_R -> OmpC_din[e]_cplx_R. DINStex_OmpC[e]_F, no gene assigned.
- TorZ_TorY_dmso[p]_cplx -> TorZ_TorY_dms[p]_cplx. DMSOR1pp_TorZ_TorY[p]_B, no gene assigned.
- TorZ_TorY_dmso[p]_cplx_2 -> TorZ_TorY_dms[p]_cplx_2. DMSOR2pp_TorZ_TorY[p]_B, no gene assigned.
- PhoE_dmso[e]_cplx -> PhoE_dmso[p]_cplx. DMSOtex_PhoE[e]_B, no gene assigned.
- PhoE_dmso[p]_cplx_R -> PhoE_dmso[e]_cplx_R. DMSOtex_PhoE[e]_F, no gene assigned.
- OmpF_dmso[e]_cplx -> OmpF_dmso[p]_cplx. DMSOtex_OmpF[e]_B, no gene assigned.
- OmpF_dmso[p]_cplx_R -> OmpF_dmso[e]_cplx_R. DMSOtex_OmpF[e]_F, no gene assigned.
- OmpN_dmso[e]_cplx -> OmpN_dmso[p]_cplx. DMSOtex_OmpN[e]_B, no gene assigned.
- OmpN_dmso[p]_cplx_R -> OmpN_dmso[e]_cplx_R. DMSOtex_OmpN[e]_F, no gene assigned.
- OmpC_dmso[e]_cplx -> OmpC_dmso[p]_cplx. DMSOtex_OmpC[e]_B, no gene assigned.
- OmpC_dmso[p]_cplx_R -> OmpC_dmso[e]_cplx_R. DMSOtex_OmpC[e]_F, no gene assigned.
- PhoE_dms[e]_cplx -> PhoE_dms[p]_cplx. DMStex_PhoE[e]_B, no gene assigned.
- PhoE_dms[p]_cplx_R -> PhoE_dms[e]_cplx_R. DMStex_PhoE[e]_F, no gene assigned.
- OmpF_dms[e]_cplx -> OmpF_dms[p]_cplx. DMStex_OmpF[e]_B, no gene assigned.
- OmpF_dms[p]_cplx_R -> OmpF_dms[e]_cplx_R. DMStex_OmpF[e]_F, no gene assigned.
- OmpN_dms[e]_cplx -> OmpN_dms[p]_cplx. DMStex_OmpN[e]_B, no gene assigned.
- OmpN_dms[p]_cplx_R -> OmpN_dms[e]_cplx_R. DMStex_OmpN[e]_F, no gene assigned.
- OmpC_dms[e]_cplx -> OmpC_dms[p]_cplx. DMStex_OmpC[e]_B, no gene assigned.
- OmpC_dms[p]_cplx_R -> OmpC_dms[e]_cplx_R. DMStex_OmpC[e]_F, no gene assigned.
- PhoE_dopa[e]_cplx -> PhoE_dopa[p]_cplx. DOPAtex_PhoE[e]_B, no gene assigned.
- PhoE_dopa[p]_cplx_R -> PhoE_dopa[e]_cplx_R. DOPAtex_PhoE[e]_F, no gene assigned.
- OmpF_dopa[e]_cplx -> OmpF_dopa[p]_cplx. DOPAtex_OmpF[e]_B, no gene assigned.
- OmpF_dopa[p]_cplx_R -> OmpF_dopa[e]_cplx_R. DOPAtex_OmpF[e]_F, no gene assigned.
- OmpN_dopa[e]_cplx -> OmpN_dopa[p]_cplx. DOPAtex_OmpN[e]_B, no gene assigned.
- OmpN_dopa[p]_cplx_R -> OmpN_dopa[e]_cplx_R. DOPAtex_OmpN[e]_F, no gene assigned.
- OmpC_dopa[e]_cplx -> OmpC_dopa[p]_cplx. DOPAtex_OmpC[e]_B, no gene assigned.
- OmpC_dopa[p]_cplx_R -> OmpC_dopa[e]_cplx_R. DOPAtex_OmpC[e]_F, no gene assigned.
- DsbA_DsbB_dsbard[p]_cplx -> DsbA_DsbB_dsbaox[p]_cplx. DSBAO1_DsbA_DsbB[p]_B, no gene assigned.
- DsbA_mono + DsbB_mono -> DsbA_DsbB_cplx. DsbA_DsbB_cplx_FORM, no gene assigned.
- DsbA_DsbB_dsbard[p]_cplx_2 -> DsbA_DsbB_dsbaox[p]_cplx_2. DSBAO2_DsbA_DsbB[p]_B, no gene assigned.
- DsbC_dsbcox[p]_cplx -> DsbC_dsbcrd[p]_cplx. DSBCGT_DsbC[p]_B, no gene assigned.
- DipZ_mono + TrxA_mono -> DipZ_TrxA_cplx. DipZ_TrxA_cplx_FORM, no gene assigned.
- DsbG_dsbgox[p]_cplx -> DsbG_dsbgrd[p]_cplx. DSBGGT_DsbG[p]_B, no gene assigned.
- CycA_ser-D[p]_cplx -> CycA_ser-D_cplx. DSERt2pp_CycA[p]_B, no gene assigned.
- PhoE_ser-D[e]_cplx -> PhoE_ser-D[p]_cplx. DSERtex_PhoE[e]_B, no gene assigned.
- PhoE_ser-D[p]_cplx_R -> PhoE_ser-D[e]_cplx_R. DSERtex_PhoE[e]_F, no gene assigned.
- OmpF_ser-D[e]_cplx -> OmpF_ser-D[p]_cplx. DSERtex_OmpF[e]_B, no gene assigned.
- OmpF_ser-D[p]_cplx_R -> OmpF_ser-D[e]_cplx_R. DSERtex_OmpF[e]_F, no gene assigned.
- OmpN_ser-D[e]_cplx -> OmpN_ser-D[p]_cplx. DSERtex_OmpN[e]_B, no gene assigned.
- OmpN_ser-D[p]_cplx_R -> OmpN_ser-D[e]_cplx_R. DSERtex_OmpN[e]_F, no gene assigned.
- OmpC_ser-D[e]_cplx -> OmpC_ser-D[p]_cplx. DSERtex_OmpC[e]_B, no gene assigned.
- OmpC_ser-D[p]_cplx_R -> OmpC_ser-D[e]_cplx_R. DSERtex_OmpC[e]_F, no gene assigned.
- PhoE_dtmp[e]_cplx -> PhoE_dtmp[p]_cplx. DTMPtex_PhoE[e]_B, no gene assigned.
- PhoE_dtmp[p]_cplx_R -> PhoE_dtmp[e]_cplx_R. DTMPtex_PhoE[e]_F, no gene assigned.
- OmpF_dtmp[e]_cplx -> OmpF_dtmp[p]_cplx. DTMPtex_OmpF[e]_B, no gene assigned.
- OmpF_dtmp[p]_cplx_R -> OmpF_dtmp[e]_cplx_R. DTMPtex_OmpF[e]_F, no gene assigned.
- OmpN_dtmp[e]_cplx -> OmpN_dtmp[p]_cplx. DTMPtex_OmpN[e]_B, no gene assigned.
- OmpN_dtmp[p]_cplx_R -> OmpN_dtmp[e]_cplx_R. DTMPtex_OmpN[e]_F, no gene assigned.
- OmpC_dtmp[e]_cplx -> OmpC_dtmp[p]_cplx. DTMPtex_OmpC[e]_B, no gene assigned.
- OmpC_dtmp[p]_cplx_R -> OmpC_dtmp[e]_cplx_R. DTMPtex_OmpC[e]_F, no gene assigned.
- PhoE_dump[e]_cplx -> PhoE_dump[p]_cplx. DUMPtex_PhoE[e]_B, no gene assigned.
- PhoE_dump[p]_cplx_R -> PhoE_dump[e]_cplx_R. DUMPtex_PhoE[e]_F, no gene assigned.
- OmpF_dump[e]_cplx -> OmpF_dump[p]_cplx. DUMPtex_OmpF[e]_B, no gene assigned.
- OmpF_dump[p]_cplx_R -> OmpF_dump[e]_cplx_R. DUMPtex_OmpF[e]_F, no gene assigned.
- OmpN_dump[e]_cplx -> OmpN_dump[p]_cplx. DUMPtex_OmpN[e]_B, no gene assigned.
- OmpN_dump[p]_cplx_R -> OmpN_dump[e]_cplx_R. DUMPtex_OmpN[e]_F, no gene assigned.
- OmpC_dump[e]_cplx -> OmpC_dump[p]_cplx. DUMPtex_OmpC[e]_B, no gene assigned.
- OmpC_dump[p]_cplx_R -> OmpC_dump[e]_cplx_R. DUMPtex_OmpC[e]_F, no gene assigned.
- NupC_duri[p]_cplx -> NupC_duri_cplx. DURIt2pp_NupC[p]_B, no gene assigned.
- NupG_duri[p]_cplx -> NupG_duri_cplx. DURIt2pp_NupG[p]_B, no gene assigned.
- Tsx_duri[e]_cplx -> Tsx_duri[p]_cplx. DURItex_Tsx[e]_B, no gene assigned.
- Tsx_duri[p]_cplx_R -> Tsx_duri[e]_cplx_R. DURItex_Tsx[e]_F, no gene assigned.
- LldP_lac-D[p]_cplx -> LldP_lac-D_cplx. D_LACt2pp_LldP[p]_B, no gene assigned.
- LldP_lac-D_cplx_R -> LldP_lac-D[p]_cplx_R. D_LACt2pp_LldP[p]_F, no gene assigned.
- YghK_lac-D[p]_cplx -> YghK_lac-D_cplx. D_LACt2pp_YghK[p]_B, no gene assigned.
- YghK_lac-D_cplx_R -> YghK_lac-D[p]_cplx_R. D_LACt2pp_YghK[p]_F, no gene assigned.
- PhoE_lac-D[e]_cplx -> PhoE_lac-D[p]_cplx. D_LACtex_PhoE[e]_B, no gene assigned.
- PhoE_lac-D[p]_cplx_R -> PhoE_lac-D[e]_cplx_R. D_LACtex_PhoE[e]_F, no gene assigned.
- OmpF_lac-D[e]_cplx -> OmpF_lac-D[p]_cplx. D_LACtex_OmpF[e]_B, no gene assigned.
- OmpF_lac-D[p]_cplx_R -> OmpF_lac-D[e]_cplx_R. D_LACtex_OmpF[e]_F, no gene assigned.
- OmpN_lac-D[e]_cplx -> OmpN_lac-D[p]_cplx. D_LACtex_OmpN[e]_B, no gene assigned.
- OmpN_lac-D[p]_cplx_R -> OmpN_lac-D[e]_cplx_R. D_LACtex_OmpN[e]_F, no gene assigned.
- OmpC_lac-D[e]_cplx -> OmpC_lac-D[p]_cplx. D_LACtex_OmpC[e]_B, no gene assigned.
- OmpC_lac-D[p]_cplx_R -> OmpC_lac-D[e]_cplx_R. D_LACtex_OmpC[e]_F, no gene assigned.
- RfaL_eca4und[p]_cplx -> RfaL_eca4colipa[p]_cplx. ECA4OALpp_RfaL[p]_B, no gene assigned.
- WzyE_WzzE_unagamuf[p]_cplx -> WzyE_WzzE_eca2und[p]_cplx. ECAP1pp_WzyE_WzzE[p]_B, no gene assigned.
- WzyE_WzzE_eca2und[p]_cplx_2 -> WzyE_WzzE_eca3und[p]_cplx. ECAP2pp_WzyE_WzzE[p]_B, no gene assigned.
- WzyE_mono + WzzE_mono -> WzyE_WzzE_cplx. WzyE_WzzE_cplx_FORM, no gene assigned.
- WzyE_WzzE_eca3und[p]_cplx_2 -> WzyE_WzzE_eca4und[p]_cplx. ECAP3pp_WzyE_WzzE[p]_B, no gene assigned.
- WzxE_mono_inact -> WzxE_mono + DM_WzxE_mono_ProtM_min_slack + DM_WzxE_mono_ProtM_max_slack. WzxE_DREC, no gene assigned.
- WzxE_mono + DM_WzxE_mono_ProtM_min_slack + 100000 DM_WzxE_mono_ProtM_max_slack ->. DM_WzxE_mono, no gene assigned.
- PhoE_etha[e]_cplx -> PhoE_etha[p]_cplx. ETHAtex_PhoE[e]_B, no gene assigned.
- PhoE_etha[p]_cplx_R -> PhoE_etha[e]_cplx_R. ETHAtex_PhoE[e]_F, no gene assigned.
- OmpF_etha[e]_cplx -> OmpF_etha[p]_cplx. ETHAtex_OmpF[e]_B, no gene assigned.
- OmpF_etha[p]_cplx_R -> OmpF_etha[e]_cplx_R. ETHAtex_OmpF[e]_F, no gene assigned.
- OmpN_etha[e]_cplx -> OmpN_etha[p]_cplx. ETHAtex_OmpN[e]_B, no gene assigned.
- OmpN_etha[p]_cplx_R -> OmpN_etha[e]_cplx_R. ETHAtex_OmpN[e]_F, no gene assigned.
- OmpC_etha[e]_cplx -> OmpC_etha[p]_cplx. ETHAtex_OmpC[e]_B, no gene assigned.
- OmpC_etha[p]_cplx_R -> OmpC_etha[e]_cplx_R. ETHAtex_OmpC[e]_F, no gene assigned.
- SsuA_SsuB_SsuC_ethso3[p]_cplx -> SsuA_SsuB_SsuC_ethso3_cplx. ETHSO3abcpp_SsuA_SsuB_SsuC[p]_B, no gene assigned.
- PhoE_ethso3[e]_cplx -> PhoE_ethso3[p]_cplx. ETHSO3tex_PhoE[e]_B, no gene assigned.
- PhoE_ethso3[p]_cplx_R -> PhoE_ethso3[e]_cplx_R. ETHSO3tex_PhoE[e]_F, no gene assigned.
- OmpF_ethso3[e]_cplx -> OmpF_ethso3[p]_cplx. ETHSO3tex_OmpF[e]_B, no gene assigned.
- OmpF_ethso3[p]_cplx_R -> OmpF_ethso3[e]_cplx_R. ETHSO3tex_OmpF[e]_F, no gene assigned.
- OmpN_ethso3[e]_cplx -> OmpN_ethso3[p]_cplx. ETHSO3tex_OmpN[e]_B, no gene assigned.
- OmpN_ethso3[p]_cplx_R -> OmpN_ethso3[e]_cplx_R. ETHSO3tex_OmpN[e]_F, no gene assigned.
- OmpC_ethso3[e]_cplx -> OmpC_ethso3[p]_cplx. ETHSO3tex_OmpC[e]_B, no gene assigned.
- OmpC_ethso3[p]_cplx_R -> OmpC_ethso3[e]_cplx_R. ETHSO3tex_OmpC[e]_F, no gene assigned.
- PhoE_etoh[e]_cplx -> PhoE_etoh[p]_cplx. ETOHtex_PhoE[e]_B, no gene assigned.
- PhoE_etoh[p]_cplx_R -> PhoE_etoh[e]_cplx_R. ETOHtex_PhoE[e]_F, no gene assigned.
- OmpF_etoh[e]_cplx -> OmpF_etoh[p]_cplx. ETOHtex_OmpF[e]_B, no gene assigned.
- OmpF_etoh[p]_cplx_R -> OmpF_etoh[e]_cplx_R. ETOHtex_OmpF[e]_F, no gene assigned.
- OmpN_etoh[e]_cplx -> OmpN_etoh[p]_cplx. ETOHtex_OmpN[e]_B, no gene assigned.
- OmpN_etoh[p]_cplx_R -> OmpN_etoh[e]_cplx_R. ETOHtex_OmpN[e]_F, no gene assigned.
- OmpC_etoh[e]_cplx -> OmpC_etoh[p]_cplx. ETOHtex_OmpC[e]_B, no gene assigned.
- OmpC_etoh[p]_cplx_R -> OmpC_etoh[e]_cplx_R. ETOHtex_OmpC[e]_F, no gene assigned.
- UhpT_f6p[p]_cplx -> UhpT_f6p_cplx. F6Pt6_2pp_UhpT[p]_B, no gene assigned.
- PhoE_f6p[e]_cplx -> PhoE_f6p[p]_cplx. F6Ptex_PhoE[e]_B, no gene assigned.
- PhoE_f6p[p]_cplx_R -> PhoE_f6p[e]_cplx_R. F6Ptex_PhoE[e]_F, no gene assigned.
- OmpF_f6p[e]_cplx -> OmpF_f6p[p]_cplx. F6Ptex_OmpF[e]_B, no gene assigned.
- OmpF_f6p[p]_cplx_R -> OmpF_f6p[e]_cplx_R. F6Ptex_OmpF[e]_F, no gene assigned.
- OmpN_f6p[e]_cplx -> OmpN_f6p[p]_cplx. F6Ptex_OmpN[e]_B, no gene assigned.
- OmpN_f6p[p]_cplx_R -> OmpN_f6p[e]_cplx_R. F6Ptex_OmpN[e]_F, no gene assigned.
- OmpC_f6p[e]_cplx -> OmpC_f6p[p]_cplx. F6Ptex_OmpC[e]_B, no gene assigned.
- OmpC_f6p[p]_cplx_R -> OmpC_f6p[e]_cplx_R. F6Ptex_OmpC[e]_F, no gene assigned.
- FadD_dca[p]_cplx -> FadD_dcacoa_cplx. FACOAL100t2pp_FadD[p]_B, no gene assigned.
- YdiD_dca[p]_cplx -> YdiD_dcacoa_cplx. FACOAL100t2pp_YdiD[p]_B, no gene assigned.
- YdiD_ddca[p]_cplx -> YdiD_ddcacoa_cplx. FACOAL120t2pp_YdiD[p]_B, no gene assigned.
- FadD_ddca[p]_cplx -> FadD_ddcacoa_cplx. FACOAL120t2pp_FadD[p]_B, no gene assigned.
- FadD_ttdca[p]_cplx -> FadD_tdcoa_cplx. FACOAL140t2pp_FadD[p]_B, no gene assigned.
- YdiD_ttdca[p]_cplx -> YdiD_tdcoa_cplx. FACOAL140t2pp_YdiD[p]_B, no gene assigned.
- YdiD_ttdcea[p]_cplx -> YdiD_tdecoa_cplx. FACOAL141t2pp_YdiD[p]_B, no gene assigned.
- FadD_ttdcea[p]_cplx -> FadD_tdecoa_cplx. FACOAL141t2pp_FadD[p]_B, no gene assigned.
- YdiD_hdca[p]_cplx -> YdiD_pmtcoa_cplx. FACOAL160t2pp_YdiD[p]_B, no gene assigned.
- FadD_hdca[p]_cplx -> FadD_pmtcoa_cplx. FACOAL160t2pp_FadD[p]_B, no gene assigned.
- FadD_hdcea[p]_cplx -> FadD_hdcoa_cplx. FACOAL161t2pp_FadD[p]_B, no gene assigned.
- YdiD_hdcea[p]_cplx -> YdiD_hdcoa_cplx. FACOAL161t2pp_YdiD[p]_B, no gene assigned.
- FadD_ocdca[p]_cplx -> FadD_stcoa_cplx. FACOAL180t2pp_FadD[p]_B, no gene assigned.
- YdiD_ocdca[p]_cplx -> YdiD_stcoa_cplx. FACOAL180t2pp_YdiD[p]_B, no gene assigned.
- FadD_ocdcea[p]_cplx -> FadD_odecoa_cplx. FACOAL181t2pp_FadD[p]_B, no gene assigned.
- YdiD_ocdcea[p]_cplx -> YdiD_odecoa_cplx. FACOAL181t2pp_YdiD[p]_B, no gene assigned.
- FadD_hxa[p]_cplx -> FadD_hxcoa_cplx. FACOAL60t2pp_FadD[p]_B, no gene assigned.
- YdiD_hxa[p]_cplx -> YdiD_hxcoa_cplx. FACOAL60t2pp_YdiD[p]_B, no gene assigned.
- FadD_octa[p]_cplx -> FadD_occoa_cplx. FACOAL80t2pp_FadD[p]_B, no gene assigned.
- YdiD_octa[p]_cplx -> YdiD_occoa_cplx. FACOAL80t2pp_YdiD[p]_B, no gene assigned.
- PhoE_fald[e]_cplx -> PhoE_fald[p]_cplx. FALDtex_PhoE[e]_B, no gene assigned.
- PhoE_fald[p]_cplx_R -> PhoE_fald[e]_cplx_R. FALDtex_PhoE[e]_F, no gene assigned.
- OmpF_fald[e]_cplx -> OmpF_fald[p]_cplx. FALDtex_OmpF[e]_B, no gene assigned.
- OmpF_fald[p]_cplx_R -> OmpF_fald[e]_cplx_R. FALDtex_OmpF[e]_F, no gene assigned.
- OmpN_fald[e]_cplx -> OmpN_fald[p]_cplx. FALDtex_OmpN[e]_B, no gene assigned.
- OmpN_fald[p]_cplx_R -> OmpN_fald[e]_cplx_R. FALDtex_OmpN[e]_F, no gene assigned.
- OmpC_fald[e]_cplx -> OmpC_fald[p]_cplx. FALDtex_OmpC[e]_B, no gene assigned.
- OmpC_fald[p]_cplx_R -> OmpC_fald[e]_cplx_R. FALDtex_OmpC[e]_F, no gene assigned.
- FdoI_FdoH_FdoG_for[p]_cplx -> FdoI_FdoH_FdoG_q8h2_cplx. FDH4pp_FdoI_FdoH_FdoG[p]_B, no gene assigned.
- FdnG_FdnH_FdnI_for[p]_cplx -> FdnG_FdnH_FdnI_q8h2_cplx. FDH4pp_FdnG_FdnH_FdnI[p]_B, no gene assigned.
- FdnG_mono + FdnH_mono + FdnI_mono -> FdnG_FdnH_FdnI_cplx. FdnG_FdnH_FdnI_cplx_FORM, no gene assigned.
- FdnG_FdnH_FdnI_for[p]_cplx_2 -> FdnG_FdnH_FdnI_mql8_cplx. FDH5pp_FdnG_FdnH_FdnI[p]_B, no gene assigned.
- FdoI_FdoH_FdoG_for[p]_cplx_2 -> FdoI_FdoH_FdoG_mql8_cplx. FDH5pp_FdoI_FdoH_FdoG[p]_B, no gene assigned.
- FeoB_fe2[p]_cplx -> FeoB_fe2_cplx. FE2abcpp_FeoB[p]_B, no gene assigned.
- MntH_fe2[p]_cplx -> MntH_fe2_cplx. FE2t2pp_MntH[p]_B, no gene assigned.
- FieF_fe2_cplx -> FieF_fe2[p]_cplx. FE2t3pp_FieF_B, no gene assigned.
- PhoE_fe2[e]_cplx -> PhoE_fe2[p]_cplx. FE2tex_PhoE[e]_B, no gene assigned.
- PhoE_fe2[p]_cplx_R -> PhoE_fe2[e]_cplx_R. FE2tex_PhoE[e]_F, no gene assigned.
- OmpF_fe2[e]_cplx -> OmpF_fe2[p]_cplx. FE2tex_OmpF[e]_B, no gene assigned.
- OmpF_fe2[p]_cplx_R -> OmpF_fe2[e]_cplx_R. FE2tex_OmpF[e]_F, no gene assigned.
- OmpN_fe2[e]_cplx -> OmpN_fe2[p]_cplx. FE2tex_OmpN[e]_B, no gene assigned.
- OmpN_fe2[p]_cplx_R -> OmpN_fe2[e]_cplx_R. FE2tex_OmpN[e]_F, no gene assigned.
- OmpC_fe2[e]_cplx -> OmpC_fe2[p]_cplx. FE2tex_OmpC[e]_B, no gene assigned.
- OmpC_fe2[p]_cplx_R -> OmpC_fe2[e]_cplx_R. FE2tex_OmpC[e]_F, no gene assigned.
- YgiE_fe2[p]_cplx -> YgiE_fe2_cplx. FE2tpp_YgiE[p]_B, no gene assigned.
- FecB_mono + FecC_mono + FecD_mono + FecE_mono -> FecB_FecC_FecD_FecE_cplx. FecB_FecC_FecD_FecE_cplx_FORM, no gene assigned.
- FecB_FecC_FecD_FecE_fe3dcit[p]_cplx -> FecB_FecC_FecD_FecE_cit_cplx. FE3DCITabcpp_FecB_FecC_FecD_FecE[p]_B, no gene assigned.
- ExbB_mono + ExbD_mono + FecA_mono + TonB_mono -> FecA_TonB_ExbD_ExbB_cplx. FecA_TonB_ExbD_ExbB_cplx_FORM, no gene assigned.
- FecA_TonB_ExbD_ExbB_fe3dcit[e]_cplx -> FecA_TonB_ExbD_ExbB_fe3dcit[p]_cplx. FE3DCITtonex_FecA_TonB_ExbD_ExbB[e]_B, no gene assigned.
- FepB_FepC_FepD_FepG_fe3dhbzs[p]_cplx -> FepB_FepC_FepD_FepG_fe3dhbzs_cplx. FE3DHBZSabcpp_FepB_FepC_FepD_FepG[p]_B, no gene assigned.
- ExbB_mono + ExbD_mono + Fiu_mono + TonB_mono -> Fiu_TonB_ExbD_ExbB_cplx. Fiu_TonB_ExbD_ExbB_cplx_FORM, no gene assigned.
- Fiu_TonB_ExbD_ExbB_fe3dhbzs[e]_cplx -> Fiu_TonB_ExbD_ExbB_fe3dhbzs[p]_cplx. FE3DHBZStonex_Fiu_TonB_ExbD_ExbB[e]_B, no gene assigned.
- CirA_TonB_ExbD_ExbB_fe3dhbzs[e]_cplx -> CirA_TonB_ExbD_ExbB_fe3dhbzs[p]_cplx. FE3DHBZStonex_CirA_TonB_ExbD_ExbB[e]_B, no gene assigned.
- FhuB_FhuC_FhuD_fe3hox[p]_cplx -> FhuB_FhuC_FhuD_fe3hox_cplx. FE3HOXabcpp_FhuB_FhuC_FhuD[p]_B, no gene assigned.
- FhuA_TonB_ExbD_ExbB_fe3hox[e]_cplx -> FhuA_TonB_ExbD_ExbB_fe3hox[p]_cplx. FE3HOXtonex_FhuA_TonB_ExbD_ExbB[e]_B, no gene assigned.
- PhoE_fe3[e]_cplx -> PhoE_fe3[p]_cplx. FE3tex_PhoE[e]_B, no gene assigned.
- PhoE_fe3[p]_cplx_R -> PhoE_fe3[e]_cplx_R. FE3tex_PhoE[e]_F, no gene assigned.
- OmpF_fe3[e]_cplx -> OmpF_fe3[p]_cplx. FE3tex_OmpF[e]_B, no gene assigned.
- OmpF_fe3[p]_cplx_R -> OmpF_fe3[e]_cplx_R. FE3tex_OmpF[e]_F, no gene assigned.
- OmpN_fe3[e]_cplx -> OmpN_fe3[p]_cplx. FE3tex_OmpN[e]_B, no gene assigned.
- OmpN_fe3[p]_cplx_R -> OmpN_fe3[e]_cplx_R. FE3tex_OmpN[e]_F, no gene assigned.
- OmpC_fe3[e]_cplx -> OmpC_fe3[p]_cplx. FE3tex_OmpC[e]_B, no gene assigned.
- OmpC_fe3[p]_cplx_R -> OmpC_fe3[e]_cplx_R. FE3tex_OmpC[e]_F, no gene assigned.
- FhuB_FhuC_FhuD_fecrm[p]_cplx -> FhuB_FhuC_FhuD_fecrm_cplx. FECRMabcpp_FhuB_FhuC_FhuD[p]_B, no gene assigned.
- FhuA_TonB_ExbD_ExbB_fecrm[e]_cplx -> FhuA_TonB_ExbD_ExbB_fecrm[p]_cplx. FECRMtonex_FhuA_TonB_ExbD_ExbB[e]_B, no gene assigned.
- FepB_mono + FepC_mono + FepD_mono + FepG_mono -> FepB_FepC_FepD_FepG_cplx. FepB_FepC_FepD_FepG_cplx_FORM, no gene assigned.
- FepB_FepC_FepD_FepG_feenter[p]_cplx -> FepB_FepC_FepD_FepG_feenter_cplx. FEENTERabcpp_FepB_FepC_FepD_FepG[p]_B, no gene assigned.
- ExbB_mono + ExbD_mono + FepA_mono + TonB_mono -> FepA_TonB_ExbD_ExbB_cplx. FepA_TonB_ExbD_ExbB_cplx_FORM, no gene assigned.
- FepA_TonB_ExbD_ExbB_feenter[e]_cplx -> FepA_TonB_ExbD_ExbB_feenter[p]_cplx. FEENTERtonex_FepA_TonB_ExbD_ExbB[e]_B, no gene assigned.
- YbdA_enter_cplx -> YbdA_enter[p]_cplx. FEENTERtpp_YbdA_B, no gene assigned.
- YbdA_mono_inact -> YbdA_mono + DM_YbdA_mono_ProtM_min_slack + DM_YbdA_mono_ProtM_max_slack. YbdA_DREC, no gene assigned.
- YbdA_mono + DM_YbdA_mono_ProtM_min_slack + 100000 DM_YbdA_mono_ProtM_max_slack ->. DM_YbdA_mono, no gene assigned.
- FhuB_mono + FhuC_mono + FhuD_mono -> FhuB_FhuC_FhuD_cplx. FhuB_FhuC_FhuD_cplx_FORM, no gene assigned.
- FhuB_FhuC_FhuD_feoxam[p]_cplx -> FhuB_FhuC_FhuD_feoxam_cplx. FEOXAMabcpp_FhuB_FhuC_FhuD[p]_B, no gene assigned.
- ExbB_mono + ExbD_mono + FhuA_mono + TonB_mono -> FhuA_TonB_ExbD_ExbB_cplx. FhuA_TonB_ExbD_ExbB_cplx_FORM, no gene assigned.
- FhuA_TonB_ExbD_ExbB_feoxam[e]_cplx -> FhuA_TonB_ExbD_ExbB_feoxam[p]_cplx. FEOXAMtonex_FhuA_TonB_ExbD_ExbB[e]_B, no gene assigned.
- CueO_fe2[p]_cplx -> CueO_fe3[p]_cplx. FEROpp_CueO[p]_B, no gene assigned.
- FdhF_mono + HyfA_mono + HyfB_mono + HyfC_mono + HyfD_mono + HyfE_mono + HyfF_mono + HyfG_mono + HyfH_mono + HyfI_mono + HyfJ_mono -> FdhF_HyfA_HyfB_HyfC_HyfD_HyfE_HyfF_HyfG_HyfH_HyfI_HyfJ_cplx. FdhF_HyfA_HyfB_HyfC_HyfD_HyfE_HyfF_HyfG_HyfH_HyfI_HyfJ_cplx_FORM, no gene assigned.
- FdhF_mono + HycB_mono + HycC_mono + HycD_mono + HycE_mono + HycF_mono + HycG_mono -> FdhF_HycG_HycF_HycE_HycD_HycC_HycB_cplx. FdhF_HycG_HycF_HycE_HycD_HycC_HycB_cplx_FORM, no gene assigned.
- FldA_mono + Fpr_mono -> FldA_Fpr_cplx. FldA_Fpr_cplx_FORM, no gene assigned.
- FldB_mono + Fpr_mono -> FldB_Fpr_cplx. FldB_Fpr_cplx_FORM, no gene assigned.
- FocA_for[p]_cplx -> FocA_for_cplx. FORt2pp_FocA[p]_B, no gene assigned.
- FocB_for[p]_cplx -> FocB_for_cplx. FORt2pp_FocB[p]_B, no gene assigned.
- PhoE_for[e]_cplx -> PhoE_for[p]_cplx. FORtex_PhoE[e]_B, no gene assigned.
- PhoE_for[p]_cplx_R -> PhoE_for[e]_cplx_R. FORtex_PhoE[e]_F, no gene assigned.
- OmpF_for[e]_cplx -> OmpF_for[p]_cplx. FORtex_OmpF[e]_B, no gene assigned.
- OmpF_for[p]_cplx_R -> OmpF_for[e]_cplx_R. FORtex_OmpF[e]_F, no gene assigned.
- OmpN_for[e]_cplx -> OmpN_for[p]_cplx. FORtex_OmpN[e]_B, no gene assigned.
- OmpN_for[p]_cplx_R -> OmpN_for[e]_cplx_R. FORtex_OmpN[e]_F, no gene assigned.
- OmpC_for[e]_cplx -> OmpC_for[p]_cplx. FORtex_OmpC[e]_B, no gene assigned.
- OmpC_for[p]_cplx_R -> OmpC_for[e]_cplx_R. FORtex_OmpC[e]_F, no gene assigned.
- FocA_mono_inact -> FocA_mono + DM_FocA_mono_ProtM_min_slack + DM_FocA_mono_ProtM_max_slack. FocA_DREC, no gene assigned.
- FocA_mono + DM_FocA_mono_ProtM_min_slack + 100000 DM_FocA_mono_ProtM_max_slack ->. DM_FocA_mono, no gene assigned.
- FocB_mono_inact -> FocB_mono + DM_FocB_mono_ProtM_min_slack + DM_FocB_mono_ProtM_max_slack. FocB_DREC, no gene assigned.
- FocB_mono + DM_FocB_mono_ProtM_min_slack + 100000 DM_FocB_mono_ProtM_max_slack ->. DM_FocB_mono, no gene assigned.
- FrlA_frulys[p]_cplx -> FrlA_frulys_cplx. FRULYSt2pp_FrlA[p]_B, no gene assigned.
- PhoE_frulys[e]_cplx -> PhoE_frulys[p]_cplx. FRULYStex_PhoE[e]_B, no gene assigned.
- PhoE_frulys[p]_cplx_R -> PhoE_frulys[e]_cplx_R. FRULYStex_PhoE[e]_F, no gene assigned.
- OmpF_frulys[e]_cplx -> OmpF_frulys[p]_cplx. FRULYStex_OmpF[e]_B, no gene assigned.
- OmpF_frulys[p]_cplx_R -> OmpF_frulys[e]_cplx_R. FRULYStex_OmpF[e]_F, no gene assigned.
- OmpN_frulys[e]_cplx -> OmpN_frulys[p]_cplx. FRULYStex_OmpN[e]_B, no gene assigned.
- OmpN_frulys[p]_cplx_R -> OmpN_frulys[e]_cplx_R. FRULYStex_OmpN[e]_F, no gene assigned.
- OmpC_frulys[e]_cplx -> OmpC_frulys[p]_cplx. FRULYStex_OmpC[e]_B, no gene assigned.
- OmpC_frulys[p]_cplx_R -> OmpC_frulys[e]_cplx_R. FRULYStex_OmpC[e]_F, no gene assigned.
- GntP_fruur[p]_cplx -> GntP_fruur_cplx. FRUURt2rpp_GntP[p]_B, no gene assigned.
- GntP_fruur_cplx_R -> GntP_fruur[p]_cplx_R. FRUURt2rpp_GntP[p]_F, no gene assigned.
- PhoE_fruur[e]_cplx -> PhoE_fruur[p]_cplx. FRUURtex_PhoE[e]_B, no gene assigned.
- PhoE_fruur[p]_cplx_R -> PhoE_fruur[e]_cplx_R. FRUURtex_PhoE[e]_F, no gene assigned.
- OmpF_fruur[e]_cplx -> OmpF_fruur[p]_cplx. FRUURtex_OmpF[e]_B, no gene assigned.
- OmpF_fruur[p]_cplx_R -> OmpF_fruur[e]_cplx_R. FRUURtex_OmpF[e]_F, no gene assigned.
- OmpN_fruur[e]_cplx -> OmpN_fruur[p]_cplx. FRUURtex_OmpN[e]_B, no gene assigned.
- OmpN_fruur[p]_cplx_R -> OmpN_fruur[e]_cplx_R. FRUURtex_OmpN[e]_F, no gene assigned.
- OmpC_fruur[e]_cplx -> OmpC_fruur[p]_cplx. FRUURtex_OmpC[e]_B, no gene assigned.
- OmpC_fruur[p]_cplx_R -> OmpC_fruur[e]_cplx_R. FRUURtex_OmpC[e]_F, no gene assigned.
- ManX_ManY_ManZ_PtsH_PtsI_fru[p]_cplx -> ManX_ManY_ManZ_PtsH_PtsI_f6p_cplx. FRUpts2pp_ManX_ManY_ManZ_PtsH_PtsI[p]_B, no gene assigned.
- FruA_mono + FruB_mono + PtsH_mono + PtsI_mono -> FruA_FruB_PtsH_PtsI_cplx. FruA_FruB_PtsH_PtsI_cplx_FORM, no gene assigned.
- FruA_FruB_PtsH_PtsI_fru[p]_cplx -> FruA_FruB_PtsH_PtsI_f1p_cplx. FRUptspp_FruA_FruB_PtsH_PtsI[p]_B, no gene assigned.
- PhoE_fru[e]_cplx -> PhoE_fru[p]_cplx. FRUtex_PhoE[e]_B, no gene assigned.
- PhoE_fru[p]_cplx_R -> PhoE_fru[e]_cplx_R. FRUtex_PhoE[e]_F, no gene assigned.
- OmpF_fru[e]_cplx -> OmpF_fru[p]_cplx. FRUtex_OmpF[e]_B, no gene assigned.
- OmpF_fru[p]_cplx_R -> OmpF_fru[e]_cplx_R. FRUtex_OmpF[e]_F, no gene assigned.
- OmpN_fru[e]_cplx -> OmpN_fru[p]_cplx. FRUtex_OmpN[e]_B, no gene assigned.
- OmpN_fru[p]_cplx_R -> OmpN_fru[e]_cplx_R. FRUtex_OmpN[e]_F, no gene assigned.
- OmpC_fru[e]_cplx -> OmpC_fru[p]_cplx. FRUtex_OmpC[e]_B, no gene assigned.
- OmpC_fru[p]_cplx_R -> OmpC_fru[e]_cplx_R. FRUtex_OmpC[e]_F, no gene assigned.
- PhoE_fuc-L[e]_cplx -> PhoE_fuc-L[p]_cplx. FUCtex_PhoE[e]_B, no gene assigned.
- PhoE_fuc-L[p]_cplx_R -> PhoE_fuc-L[e]_cplx_R. FUCtex_PhoE[e]_F, no gene assigned.
- OmpF_fuc-L[e]_cplx -> OmpF_fuc-L[p]_cplx. FUCtex_OmpF[e]_B, no gene assigned.
- OmpF_fuc-L[p]_cplx_R -> OmpF_fuc-L[e]_cplx_R. FUCtex_OmpF[e]_F, no gene assigned.
- OmpN_fuc-L[e]_cplx -> OmpN_fuc-L[p]_cplx. FUCtex_OmpN[e]_B, no gene assigned.
- OmpN_fuc-L[p]_cplx_R -> OmpN_fuc-L[e]_cplx_R. FUCtex_OmpN[e]_F, no gene assigned.
- OmpC_fuc-L[e]_cplx -> OmpC_fuc-L[p]_cplx. FUCtex_OmpC[e]_B, no gene assigned.
- OmpC_fuc-L[p]_cplx_R -> OmpC_fuc-L[e]_cplx_R. FUCtex_OmpC[e]_F, no gene assigned.
- FucP_fuc-L[p]_cplx -> FucP_fuc-L_cplx. FUCtpp_FucP[p]_B, no gene assigned.
- FucP_fuc-L_cplx_R -> FucP_fuc-L[p]_cplx_R. FUCtpp_FucP[p]_F, no gene assigned.
- DctA_fum[p]_cplx -> DctA_fum_cplx. FUMt2_2pp_DctA[p]_B, no gene assigned.
- DcuA_fum[p]_cplx -> DcuA_fum_cplx. FUMt2_3pp_DcuA[p]_B, no gene assigned.
- DcuB_fum[p]_cplx -> DcuB_fum_cplx. FUMt2_3pp_DcuB[p]_B, no gene assigned.
- DcuC_fum[p]_cplx -> DcuC_fum_cplx. FUMt2_3pp_DcuC[p]_B, no gene assigned.
- PhoE_fum[e]_cplx -> PhoE_fum[p]_cplx. FUMtex_PhoE[e]_B, no gene assigned.
- PhoE_fum[p]_cplx_R -> PhoE_fum[e]_cplx_R. FUMtex_PhoE[e]_F, no gene assigned.
- OmpF_fum[e]_cplx -> OmpF_fum[p]_cplx. FUMtex_OmpF[e]_B, no gene assigned.
- OmpF_fum[p]_cplx_R -> OmpF_fum[e]_cplx_R. FUMtex_OmpF[e]_F, no gene assigned.
- OmpN_fum[e]_cplx -> OmpN_fum[p]_cplx. FUMtex_OmpN[e]_B, no gene assigned.
- OmpN_fum[p]_cplx_R -> OmpN_fum[e]_cplx_R. FUMtex_OmpN[e]_F, no gene assigned.
- OmpC_fum[e]_cplx -> OmpC_fum[p]_cplx. FUMtex_OmpC[e]_B, no gene assigned.
- OmpC_fum[p]_cplx_R -> OmpC_fum[e]_cplx_R. FUMtex_OmpC[e]_F, no gene assigned.
- Agp_g1p[p]_cplx -> Agp_glc-D[p]_cplx. G1PPpp_Agp[p]_B, no gene assigned.
- PhoE_g1p[e]_cplx -> PhoE_g1p[p]_cplx. G1Ptex_PhoE[e]_B, no gene assigned.
- PhoE_g1p[p]_cplx_R -> PhoE_g1p[e]_cplx_R. G1Ptex_PhoE[e]_F, no gene assigned.
- OmpF_g1p[e]_cplx -> OmpF_g1p[p]_cplx. G1Ptex_OmpF[e]_B, no gene assigned.
- OmpF_g1p[p]_cplx_R -> OmpF_g1p[e]_cplx_R. G1Ptex_OmpF[e]_F, no gene assigned.
- OmpN_g1p[e]_cplx -> OmpN_g1p[p]_cplx. G1Ptex_OmpN[e]_B, no gene assigned.
- OmpN_g1p[p]_cplx_R -> OmpN_g1p[e]_cplx_R. G1Ptex_OmpN[e]_F, no gene assigned.
- OmpC_g1p[e]_cplx -> OmpC_g1p[p]_cplx. G1Ptex_OmpC[e]_B, no gene assigned.
- OmpC_g1p[p]_cplx_R -> OmpC_g1p[e]_cplx_R. G1Ptex_OmpC[e]_F, no gene assigned.